# 2-Oxocarboxylic acid metabolism - Nocardia tengchongensis
KEGG pathway ntc01210
Organism: Nocardia tengchongensis (Prokaryotes > Bacteria > Actinomycetota > Nocardia)
Genes are placed on KEGG's reference pathway by orthology. The organism may not use every step.
Class: Pathway map

[Valine/isoleucine biosynthesis, pyruvate => valine / 2-oxobutanoate => isoleucine (module M00019, complete in this genome)]
1) Pyruvate => (S)-2-Acetolactate. (S)-2-Acetolactate + CO2 <=> 2 Pyruvate (R00226, EC 2.2.1.6). Catalysed by acetolactate synthase I/II/III large subunit: KHQ06_05035, KHQ06_34270, KHQ06_37455; acetolactate synthase I/III small subunit: ilvN (KHQ06_34265).
2) (S)-2-Acetolactate <=> 3-Hydroxy-3-methyl-2-oxobutanoic acid (R05071, EC 1.1.1.86). Catalysed by ketol-acid reductoisomerase: ilvC (KHQ06_34260).
3) 3-Hydroxy-3-methyl-2-oxobutanoic acid => (R)-2,3-Dihydroxy-3-methylbutanoate. (R)-2,3-Dihydroxy-3-methylbutanoate + NADP+ <=> 3-Hydroxy-3-methyl-2-oxobutanoic acid + NADPH + H+ (R04440, EC 1.1.1.86). Catalysed by ketol-acid reductoisomerase: ilvC.
- Alternative to steps 2-3: (S)-2-Acetolactate => (R)-2,3-Dihydroxy-3-methylbutanoate. (R)-2,3-Dihydroxy-3-methylbutanoate + NADP+ <=> (S)-2-Acetolactate + NADPH + H+ (R04439, EC 1.1.1.86). Catalysed by ketol-acid reductoisomerase: ilvC.
4) (R)-2,3-Dihydroxy-3-methylbutanoate => 3-Methyl-2-oxobutanoic acid. (R)-2,3-Dihydroxy-3-methylbutanoate <=> 3-Methyl-2-oxobutanoic acid + H2O (R04441, EC 4.2.1.9). Catalysed by dihydroxy-acid dehydratase: ilvD (KHQ06_20410), ilvD (KHQ06_34280).
5) 3-Methyl-2-oxobutanoic acid <=> L-Valine. L-Valine + 2-Oxoglutarate <=> 3-Methyl-2-oxobutanoic acid + L-Glutamate (R01214, EC 2.6.1.42). Catalysed by branched-chain amino acid aminotransferase: KHQ06_16980.
6) New starting compound: 2-Oxobutanoate => (S)-2-Aceto-2-hydroxybutanoate. Pyruvate + 2-Oxobutanoate <=> (S)-2-Aceto-2-hydroxybutanoate + CO2 (R08648, EC 2.2.1.6). Catalysed by acetolactate synthase I/II/III large subunit: KHQ06_05035, KHQ06_34270, KHQ06_37455; acetolactate synthase I/III small subunit: ilvN.
7) (S)-2-Aceto-2-hydroxybutanoate <=> (R)-3-Hydroxy-3-methyl-2-oxopentanoate (R05069, EC 1.1.1.86). Catalysed by ketol-acid reductoisomerase: ilvC.
8) (R)-3-Hydroxy-3-methyl-2-oxopentanoate => (R)-2,3-Dihydroxy-3-methylpentanoate. (R)-2,3-Dihydroxy-3-methylpentanoate + NADP+ <=> (R)-3-Hydroxy-3-methyl-2-oxopentanoate + NADPH + H+ (R05068, EC 1.1.1.86). Catalysed by ketol-acid reductoisomerase: ilvC.
9) (R)-2,3-Dihydroxy-3-methylpentanoate => (S)-3-Methyl-2-oxopentanoic acid. (R)-2,3-Dihydroxy-3-methylpentanoate <=> (S)-3-Methyl-2-oxopentanoic acid + H2O (R05070, EC 4.2.1.9). Catalysed by dihydroxy-acid dehydratase: ilvD.
10) (S)-3-Methyl-2-oxopentanoic acid <=> L-Isoleucine. L-Isoleucine + 2-Oxoglutarate <=> (S)-3-Methyl-2-oxopentanoic acid + L-Glutamate (R02199, EC 2.6.1.42). Catalysed by branched-chain amino acid aminotransferase: KHQ06_16980.

[Citrate cycle, first carbon oxidation, oxaloacetate => 2-oxoglutarate (module M00010, complete in this genome)]
1) Oxaloacetate + Acetyl-CoA => Citrate. Citrate + CoA <=> Acetyl-CoA + H2O + Oxaloacetate (R00351, EC 2.3.3.1). Catalysed by citrate synthase: KHQ06_02755, KHQ06_02770, KHQ06_36285.
2) Citrate => Isocitrate. Citrate <=> cis-Aconitate + H2O (R01325, EC 4.2.1.3). Catalysed by aconitate hydratase: acnA (KHQ06_27030). Then: Isocitrate <=> cis-Aconitate + H2O (R01900, EC 4.2.1.3). Catalysed by aconitate hydratase: acnA. Alternatively: Citrate <=> Isocitrate (R01324, EC 4.2.1.3). Catalysed by aconitate hydratase: acnA.
3) Isocitrate => 2-Oxoglutarate. Isocitrate + NADP+ <=> Oxalosuccinate + NADPH + H+ (R01899, EC 1.1.1.42). Catalysed by isocitrate dehydrogenase: KHQ06_00925. Then: Oxalosuccinate <=> 2-Oxoglutarate + CO2 (R00268, EC 1.1.1.42). Catalysed by isocitrate dehydrogenase: KHQ06_00925. Alternatively: Isocitrate + NADP+ <=> 2-Oxoglutarate + CO2 + NADPH + H+ (R00267, EC 1.1.1.42). Catalysed by isocitrate dehydrogenase: KHQ06_00925.

[Leucine biosynthesis, 2-oxoisovalerate => 2-oxoisocaproate (module M00432, complete in this genome)]
1) 3-Methyl-2-oxobutanoic acid + Acetyl-CoA => alpha-Isopropylmalate. alpha-Isopropylmalate + CoA <=> Acetyl-CoA + 3-Methyl-2-oxobutanoic acid + H2O (R01213, EC 2.3.3.13). Catalysed by 2-isopropylmalate synthase: KHQ06_19055.
2) alpha-Isopropylmalate => (2R,3S)-3-Isopropylmalate. alpha-Isopropylmalate <=> 2-Isopropylmaleate + H2O (R03968, EC 4.2.1.33). Catalysed by 3-isopropylmalate/(R)-2-methylmalate dehydratase large subunit: leuC (KHQ06_34100); 3-isopropylmalate/(R)-2-methylmalate dehydratase small subunit: leuD (KHQ06_34095). Then: (2R,3S)-3-Isopropylmalate <=> 2-Isopropylmaleate + H2O (R04001, EC 4.2.1.33). Catalysed by 3-isopropylmalate/(R)-2-methylmalate dehydratase large subunit: leuC; 3-isopropylmalate/(R)-2-methylmalate dehydratase small subunit: leuD.
3) (2R,3S)-3-Isopropylmalate => 4-Methyl-2-oxopentanoate. (2R,3S)-3-Isopropylmalate + NAD+ <=> (2S)-2-Isopropyl-3-oxosuccinate + NADH + H+ (R04426, EC 1.1.1.85). Catalysed by 3-isopropylmalate dehydrogenase: KHQ06_18455. Then: 4-Methyl-2-oxopentanoate + CO2 <=> (2S)-2-Isopropyl-3-oxosuccinate (R01652). Non-enzymatic.

[Ectoine biosynthesis, aspartate => ectoine (module M00033, complete in this genome)]
1) L-Aspartate => 4-Phospho-L-aspartate. ATP + L-Aspartate <=> ADP + 4-Phospho-L-aspartate (R00480, EC 2.7.2.4). Catalysed by aspartate kinase: KHQ06_07585.
2) 4-Phospho-L-aspartate => L-Aspartate 4-semialdehyde. L-Aspartate 4-semialdehyde + Orthophosphate + NADP+ <=> 4-Phospho-L-aspartate + NADPH + H+ (R02291, EC 1.2.1.11). Catalysed by aspartate-semialdehyde dehydrogenase: KHQ06_07590.
3) L-Aspartate 4-semialdehyde => L-2,4-Diaminobutanoate. L-Glutamate + L-Aspartate 4-semialdehyde <=> 2-Oxoglutarate + L-2,4-Diaminobutanoate (R06977, EC 2.6.1.76). Catalysed by diaminobutyrate-2-oxoglutarate transaminase: ectB (KHQ06_19515).
4) L-2,4-Diaminobutanoate => N(gamma)-Acetyldiaminobutyrate. L-2,4-Diaminobutanoate + Acetyl-CoA <=> N(gamma)-Acetyldiaminobutyrate + CoA (R06978, EC 2.3.1.178). Catalysed by L-2,4-diaminobutyric acid acetyltransferase: ectA (KHQ06_19510).
5) N(gamma)-Acetyldiaminobutyrate => Ectoine. N(gamma)-Acetyldiaminobutyrate <=> H2O + Ectoine (R06979, EC 4.2.1.108). Catalysed by L-ectoine synthase: KHQ06_19520.

[Ornithine biosynthesis, glutamate => ornithine (module M00028, partly present)]
1) L-Glutamate => N-Acetyl-L-glutamate. Acetyl-CoA + L-Glutamate <=> CoA + N-Acetyl-L-glutamate (R00259, EC 2.3.1.1). Catalysed by amino-acid N-acetyltransferase: KHQ06_31615; glutamate N-acetyltransferase / amino-acid N-acetyltransferase: argJ (KHQ06_18785); N-acetylglutamate synthase: KHQ06_04005.
2) N-Acetyl-L-glutamate => N-Acetyl-L-glutamate 5-phosphate. ATP + N-Acetyl-L-glutamate <=> ADP + N-Acetyl-L-glutamate 5-phosphate (R02649, EC 2.7.2.8). Catalysed by acetylglutamate kinase: argB (KHQ06_18790).
3) N-Acetyl-L-glutamate 5-phosphate => N-Acetyl-L-glutamate 5-semialdehyde. N-Acetyl-L-glutamate 5-semialdehyde + Orthophosphate + NADP+ <=> N-Acetyl-L-glutamate 5-phosphate + NADPH + H+ (R03443, EC 1.2.1.38). Catalysed by N-acetyl-gamma-glutamyl-phosphate reductase: argC (KHQ06_18780).
4) N-Acetyl-L-glutamate 5-semialdehyde => N-Acetylornithine. Reaction R02283. No gene is listed for this step.
5) N-Acetylornithine => L-Ornithine. N-Acetylornithine + H2O <=> Acetate + L-Ornithine (R00669, EC 3.5.1.16). Catalysed by acetylornithine deacetylase: KHQ06_08775. Alternatively: N-Acetylornithine + L-Glutamate <=> L-Ornithine + N-Acetyl-L-glutamate (R02282, EC 2.3.1.35). Catalysed by glutamate N-acetyltransferase / amino-acid N-acetyltransferase: argJ.

[Isoleucine biosynthesis, pyruvate => 2-oxobutanoate (module M00535, partly present)]
1) Pyruvate => (R)-2-Methylmalate. Reaction R07399. No gene is listed for this step.
2) (R)-2-Methylmalate => 2-Methylmaleate. (R)-2-Methylmalate <=> 2-Methylmaleate + H2O (R03896, EC 4.2.1.35). Catalysed by 3-isopropylmalate/(R)-2-methylmalate dehydratase large subunit: leuC; 3-isopropylmalate/(R)-2-methylmalate dehydratase small subunit: leuD.
3) 2-Methylmaleate => D-erythro-3-Methylmalate. 2-Methylmaleate + H2O <=> D-erythro-3-Methylmalate (R03898, EC 4.2.1.35). Catalysed by 3-isopropylmalate/(R)-2-methylmalate dehydratase large subunit: leuC; 3-isopropylmalate/(R)-2-methylmalate dehydratase small subunit: leuD.
4) D-erythro-3-Methylmalate => 2-Oxobutanoate. 2-Oxobutanoate + CO2 + NADH + H+ <=> D-erythro-3-Methylmalate + NAD+ (R00994, EC 1.1.1.85). Catalysed by 3-isopropylmalate dehydrogenase: KHQ06_18455.

[Further reactions]
- 2-Oxoglutarate <=> L-Glutamate. L-Alanine + 2-Oxoglutarate <=> Pyruvate + L-Glutamate (R00258, EC 2.6.1.2). Catalysed by alanine-synthesizing transaminase: KHQ06_04675, KHQ06_30465.
- 2-Oxoglutarate => Succinyl-CoA. 2 Reduced ferredoxin + Succinyl-CoA + CO2 + 2 H+ <=> 2 Oxidized ferredoxin + 2-Oxoglutarate + CoA (R01197, EC 1.2.7.11, 1.2.7.3). Catalysed by 2-oxoglutarate/2-oxoacid ferredoxin oxidoreductase subunit alpha: KHQ06_28800; 2-oxoglutarate/2-oxoacid ferredoxin oxidoreductase subunit beta: KHQ06_28795.
- 2-Oxoglutarate => Succinyl-CoA. 2-Oxoglutarate + CoA + NAD+ <=> Succinyl-CoA + CO2 + NADH + H+ (R08549, EC 1.2.1.105). Catalysed by dihydrolipoyl dehydrogenase: lpdA (KHQ06_03760), lpdA (KHQ06_16515).
- 2-Oxoadipate => Glutaryl-CoA. 2-Oxoadipate + CoA + NAD+ <=> Glutaryl-CoA + CO2 + NADH + H+ (R01933, EC 1.2.1.-). Catalysed by dihydrolipoyl dehydrogenase: lpdA.
- 2-Oxoadipate <=> L-2-Aminoadipate. L-2-Aminoadipate + 2-Oxoglutarate <=> 2-Oxoadipate + L-Glutamate (R01939, EC 2.6.1.39). Catalysed by 2-aminoadipate transaminase: KHQ06_00655.
- Pyruvate => Acetyl-CoA. Pyruvate + CoA + NAD+ <=> Acetyl-CoA + CO2 + NADH + H+ (R00209, EC 1.2.1.104). Catalysed by pyruvate dehydrogenase E1 component subunit alpha: pdhA (KHQ06_16510), pdhA (KHQ06_23695); pyruvate dehydrogenase E1 component subunit beta: KHQ06_16505, KHQ06_23700; pyruvate dehydrogenase E1 component: aceE (KHQ06_15860); dihydrolipoyl dehydrogenase: lpdA; pyruvate dehydrogenase E2 component (dihydrolipoyllysine-residue acetyltransferase): KHQ06_16500, sucB (KHQ06_16695), KHQ06_23705.
- Pyruvate => Acetyl-CoA. 2 Reduced ferredoxin + Acetyl-CoA + CO2 + 2 H+ <=> 2 Oxidized ferredoxin + Pyruvate + CoA (R01196, EC 1.2.7.11). Catalysed by 2-oxoglutarate/2-oxoacid ferredoxin oxidoreductase subunit alpha: KHQ06_28800; 2-oxoglutarate/2-oxoacid ferredoxin oxidoreductase subunit beta: KHQ06_28795.
- 3-Methyl-2-oxobutanoic acid => 2-Methylpropanoyl-CoA. 3-Methyl-2-oxobutanoic acid + CoA + NAD+ <=> 2-Methylpropanoyl-CoA + CO2 + NADH + H+ (R01210, EC 1.2.1.25). Catalysed by 2-oxoisovalerate dehydrogenase E1 component subunit alpha: pdhA (KHQ06_00345); dihydrolipoyl dehydrogenase: lpdA; 2-oxoisovalerate dehydrogenase E2 component (dihydrolipoyl transacylase): KHQ06_00355; 2-oxoisovalerate dehydrogenase E1 component: KHQ06_28265.
- 2-Oxobutanoate <=> (S)-2-Aminobutanoate. (S)-2-Aminobutanoate + 2-Oxoglutarate <=> 2-Oxobutanoate + L-Glutamate (R10991, EC 2.6.1.42). Catalysed by branched-chain amino acid aminotransferase: KHQ06_16980.
- (S)-3-Methyl-2-oxopentanoic acid => (S)-2-Methylbutanoyl-CoA. (S)-3-Methyl-2-oxopentanoic acid + CoA + NAD+ <=> (S)-2-Methylbutanoyl-CoA + CO2 + NADH + H+ (R03171, EC 1.2.1.25). Catalysed by 2-oxoisovalerate dehydrogenase E1 component subunit alpha: pdhA; dihydrolipoyl dehydrogenase: lpdA; 2-oxoisovalerate dehydrogenase E2 component (dihydrolipoyl transacylase): KHQ06_00355; 2-oxoisovalerate dehydrogenase E1 component: KHQ06_28265.
- alpha-Isopropylmalate => (2R,3S)-3-Isopropylmalate. (2R,3S)-3-Isopropylmalate <=> alpha-Isopropylmalate (R10170, EC 4.2.1.33). Catalysed by 3-isopropylmalate/(R)-2-methylmalate dehydratase large subunit: leuC; 3-isopropylmalate/(R)-2-methylmalate dehydratase small subunit: leuD.
- (2R,3S)-3-Isopropylmalate => 4-Methyl-2-oxopentanoate. (2R,3S)-3-Isopropylmalate + NAD+ <=> 4-Methyl-2-oxopentanoate + CO2 + NADH + H+ (R10052, EC 1.1.1.85). Catalysed by 3-isopropylmalate dehydrogenase: KHQ06_18455.
- 4-Methyl-2-oxopentanoate <=> L-Leucine. L-Leucine + 2-Oxoglutarate <=> 4-Methyl-2-oxopentanoate + L-Glutamate (R01090, EC 2.6.1.42). Catalysed by branched-chain amino acid aminotransferase: KHQ06_16980.
- 4-Methyl-2-oxopentanoate => 3-Methylbutanoyl-CoA. 4-Methyl-2-oxopentanoate + CoA + NAD+ <=> 3-Methylbutanoyl-CoA + CO2 + NADH + H+ (R01651, EC 1.2.1.25). Catalysed by 2-oxoisovalerate dehydrogenase E1 component subunit alpha: pdhA; dihydrolipoyl dehydrogenase: lpdA; 2-oxoisovalerate dehydrogenase E2 component (dihydrolipoyl transacylase): KHQ06_00355; 2-oxoisovalerate dehydrogenase E1 component: KHQ06_28265.
- L-Alanine <=> Pyruvate. L-Alanine + Glyoxylate <=> Pyruvate + Glycine (R00369, EC 2.6.1.-). Catalysed by 2-aminoadipate transaminase: KHQ06_00655.
- 2-(2'-Methylthio)ethylmalic acid <=> 3-(2'-Methylthio)ethylmalic acid (R08620, EC 4.2.1.170). Catalysed by 3-isopropylmalate/(R)-2-methylmalate dehydratase large subunit: leuC.
- Links 2-Oxo-5-methylthiopentanoic acid and Homomethionine. 2-Oxo-5-methylthiopentanoic acid + L-Amino acid <=> Homomethionine + 2-Oxo acid (R08622, EC 2.6.1.-). Catalysed by branched-chain amino acid aminotransferase: KHQ06_16980.
- 2-(3'-Methylthio)propylmalic acid <=> 3-(3'-Methylthio)propylmalic acid (R08624, EC 4.2.1.170). Catalysed by 3-isopropylmalate/(R)-2-methylmalate dehydratase large subunit: leuC.
- Links 2-Oxo-6-methylthiohexanoic acid and Dihomomethionine. 2-Oxo-6-methylthiohexanoic acid + L-Amino acid <=> Dihomomethionine + 2-Oxo acid (R08626, EC 2.6.1.-). Catalysed by branched-chain amino acid aminotransferase: KHQ06_16980.
- 2-(4'-Methylthio)butylmalic acid <=> 3-(4'-Methylthio)butylmalic acid (R08628, EC 4.2.1.170). Catalysed by 3-isopropylmalate/(R)-2-methylmalate dehydratase large subunit: leuC.
- 2-(5'-Methylthio)pentylmalic acid <=> 3-(5'-Methylthio)pentylmalic acid (R08634, EC 4.2.1.170). Catalysed by 3-isopropylmalate/(R)-2-methylmalate dehydratase large subunit: leuC.
- 2-(6'-Methylthio)hexylmalic acid <=> 3-(6'-Methylthio)hexylmalic acid (R08641, EC 4.2.1.170). Catalysed by 3-isopropylmalate/(R)-2-methylmalate dehydratase large subunit: leuC.
- 2-(7'-Methylthio)heptylmalic acid <=> 3-(7'-Methylthio)heptylmalic acid (R08645, EC 4.2.1.170). Catalysed by 3-isopropylmalate/(R)-2-methylmalate dehydratase large subunit: leuC.

[Modules complete in this genome]
- Valine/isoleucine biosynthesis, pyruvate => valine / 2-oxobutanoate => isoleucine (M00019)
- Ectoine biosynthesis, aspartate => ectoine (M00033)
- Citrate cycle, first carbon oxidation, oxaloacetate => 2-oxoglutarate (M00010)
- Citrate cycle, second carbon oxidation, 2-oxoglutarate => oxaloacetate (M00011)
- Leucine biosynthesis, 2-oxoisovalerate => 2-oxoisocaproate (M00432)
- Pyruvate oxidation, pyruvate => acetyl-CoA (M00307)
